Purine metabolism in an organism or community that the file does not name
Subsystem of S3_minglc_871_04-11-2021 (andreas-wagner-uzh/community-assembly-2022), a genome-scale metabolic model of an organism or community that the file does not name. It holds 11 reactions.
The model file names no subsystems; reactions are grouped by the subsystem or pathway that their identifiers have in BiGG, VMH, KEGG or MetaCyc, so a group may be only a fragment of its pathway.

- Phosphate + xtsn ⇌ xan + Ribose 1-phosphate in the cytosol. Xanthosine:orthophosphate ribosyltransferase, no gene assigned.
- Phosphate + adn ⇌ Adenine + Ribose 1-phosphate in the cytosol. Adenosine:orthophosphate ribosyltransferase, no gene assigned.
- H2O + Acetyl adenylate → AMP + Acetate in the cytosol. 5'-Acetylphosphoadenosine acylhydrolase, no gene assigned.
- urdglyc ⇌ glx + urea in the cytosol. (-)-Ureidoglycolate urea-lyase, no gene assigned.
- H2O + IDP → Phosphate + imp in the cytosol. IDP diphosphohydrolase, no gene assigned.
- 5aizc ⇌ CO2 + air in the cytosol. 1-(5-Phospho-D-ribosyl)-5-amino-4-imidazolecarboxylate carboxy-lyase, no gene assigned.
- ATP + NH3 + xmp → PPi + AMP + GMP in the cytosol. Xanthosine-5'-phosphate:ammonia ligase (AMP-forming), no gene assigned.
- NADPH + H+ + GMP → NADP + NH3 + imp in the cytosol. NADH:guanosine-5'-phosphate oxidoreductase(deaminating), no gene assigned.
- GTP + GMP → H2O + gp4g in the cytosol. P1,P4-Bis(5'-nucleosyl)-tetraphosphate nucleotidohydrolase, no gene assigned.
- H2O + adn ⇌ NH3 + ins in the cytosol. Adenosine aminohydrolase, no gene assigned.
- H2O + gdp → Phosphate + GMP in the cytosol. GDP phosphohydrolase, no gene assigned.